M_barkeri_iAF692 (ankueken/network_reduction_by_balanced_complexes): Pyrimidine metabolism
Organism: an organism or community that the file does not name
3 reactions.
The model file names no subsystems; reactions are grouped by the subsystem or pathway that their identifiers have in BiGG, VMH, KEGG or MetaCyc, so a group may be only a fragment of its pathway.

1. Nucleoside-triphosphatase (UTP) (NTP7), EC 3.1.3.2, 3.6.1.15, 3.6.1.39
   H2O + UTP C9H11N2O15P3 -> H+ + Phosphate + UDP C9H11N2O12P2  (cytosol)

2. DCMP deaminase (DCMPDA_f), EC 3.5.4.12
   DCMP C9H12N3O7P + H2O + H+ -> DUMP C9H11N2O8P + Ammonium  (cytosol)

3. DCMP deaminase (DCMPDA_b), EC 3.5.4.12
   DUMP C9H11N2O8P + Ammonium -> DCMP C9H12N3O7P + H2O + H+  (cytosol)